AGORA 1.03 Roseburia intestinalis L1-82: Nucleotide interconversion
Organism: Roseburia intestinalis L1-82
59 reactions and 31 genes.

- 2,3-cyclic UMP(1-) + H2O -> 3-UMP(2-) + H+ in the cytosol. 2,3-Cyclic UMP 3-nucleotidohydrolase, encoded by 536231.5.peg.248.
- 2,3-Cyclic CMP + H2O -> 3-cmp + H+ in the cytosol. 2,3-Cyclic CMP 3-nucleotidohydrolase, encoded by 536231.5.peg.248.
- 2,3-Cyclic AMP + H2O -> 3-AMP(2-) + H+ in the cytosol. 2,3-Cyclic AMP 3-nucleotidohydrolase, encoded by 536231.5.peg.248.
- 2,3-Cyclic GMP + H2O -> 3-GMP + H+ in the cytosol. 2,3-Cyclic GMP 3-nucleotidohydrolase, encoded by 536231.5.peg.248.
- AMP + ATP <-> 2 ADP in the cytosol. Adenylate Kinase (EC 2.7.4.3), encoded by 536231.5.peg.2408.
- AMP + GTP <-> ADP + GDP in the cytosol. Adentylate Kinase (GTP) (EC 2.7.4.10, 2.7.4.4), encoded by 536231.5.peg.2408.
- ADPribose + H2O -> AMP + 2 H+ + alpha-D-Ribose 5-phosphate in the cytosol. ADPribose Diphosphatase (EC 3.6.1.13), encoded by 536231.5.peg.2260.
- L-aspartate(1-) + GTP + IMP -> N6-(1,2-Dicarboxyethyl)-AMP + GDP + 2 H+ + phosphate in the cytosol. Adenylosuccinate Synthase (EC 6.3.4.4), encoded by 536231.5.peg.3539 or 536231.5.peg.916.
- H2O + adenosine 3,5-bismonophosphate(4-) -> AMP + phosphate in the cytosol. 3, 5-Bisphosphate Nucleotidase (EC 3.1.3.7, 3.1.3.97), no gene assigned.
- ATP + Cytidine -> ADP + CMP + H+ in the cytosol. ATPcytidine 5-Phosphotransferase (EC 2.7.1.213, 2.7.1.48), encoded by 536231.5.peg.2298 or (536231.5.peg.3588 and 536231.5.peg.3589).
- Cytidine + GTP -> CMP + GDP + H+ in the cytosol. cytidine kinase (GTP) (EC 2.7.1.213, 2.7.1.48), encoded by 536231.5.peg.2298 or (536231.5.peg.3588 and 536231.5.peg.3589).
- ATP + CMP <-> ADP + CDP in the cytosol. Cytidylate Kinase (CMP) (EC 2.7.4.14, 2.7.4.25), encoded by 536231.5.peg.170 or (536231.5.peg.2624 and 536231.5.peg.2888 and 536231.5.peg.991) or 536231.5.peg.574 or 536231.5.peg.949.
- AMP + CTP <-> ADP + CDP in the cytosol. adenylate kinase (CTP), encoded by 536231.5.peg.2408.
- ATP + CDP <-> ADP + CTP in the cytosol. Nucleoside-Diphosphate Kinase (ATP:CDP) (EC 2.7.4.6), no gene assigned.
- CTP + Reduced thioredoxin -> dCTP + H2O + Oxidized thioredoxin in the cytosol. ribonucleoside-triphosphate reductase (CTP) (EC 1.17.4.2), encoded by 536231.5.peg.3302.
- AMP + dCTP <-> ADP + dCDP in the cytosol. adenylate kinase (dCTP), encoded by 536231.5.peg.2408.
- ATP + dCMP <-> ADP + dCDP in the cytosol. Cytidylate Kinase (dCMP) (EC 2.7.4.13, 2.7.4.14, 2.7.4.25), encoded by 536231.5.peg.170 or (536231.5.peg.2624 and 536231.5.peg.2888 and 536231.5.peg.991) or 536231.5.peg.574 or 536231.5.peg.949.
- ATP + dCDP <-> ADP + dCTP in the cytosol. Nucleoside-Diphosphate Kinase (ATP:dCDP) (EC 2.7.4.6), no gene assigned.
- ATP + dGMP <-> ADP + dGDP in the cytosol. Deoxyguanylate Kinase (dGMP:ATP) (EC 2.7.4.12, 2.7.4.13, 2.7.4.8), encoded by 536231.5.peg.1190 or 536231.5.peg.826.
- AMP + dGTP <-> ADP + dGDP in the cytosol. adenylate kinase (dGTP), encoded by 536231.5.peg.2408.
- ATP + dGDP <-> ADP + dGTP in the cytosol. Nucleoside-Diphosphate Kinase (ATP:dGDP) (EC 2.7.4.6), no gene assigned.
- dGTP + H2O -> Deoxyguanosine + triphosphate(5-) in the cytosol. Nucleoside triphosphate tripolyhydrolase (EC 3.1.5.1), encoded by 536231.5.peg.3594.
- AMP + triphosphate(5-) <-> ADP + Diphosphate in the cytosol. adenylate kinase (Inorganic triphosphate) (EC 2.7.4.3), encoded by 536231.5.peg.2408.
- Deoxyuridine + phosphate <-> 2-Deoxy-D-ribose 1-phosphate + uracil in the cytosol. Deoxyuridine Phosphorylase (EC 2.4.2.1, 2.4.2.2, 2.4.2.3), encoded by 536231.5.peg.2854 or 536231.5.peg.734.
- H2O + IMP + NAD+ -> H+ + NADH + Xanthosine 5-phosphate in the cytosol. IMP Dehydrogenase (EC 1.1.1.205), encoded by 536231.5.peg.1649 or 536231.5.peg.3355.
- ATP + L-glutamine + H2O + Xanthosine 5-phosphate -> AMP + L-glutamate(1-) + GMP + 2 H+ + Diphosphate in the cytosol. GMP Synthase (EC 6.3.5.2), encoded by 536231.5.peg.14.
- ATP + GMP <-> ADP + GDP in the cytosol. Guanylate Kinase (GMP:ATP) (EC 2.7.4.8), encoded by 536231.5.peg.1190 or 536231.5.peg.826.
- dATP + GMP <-> dADP + GDP in the cytosol. guanylate kinase (GMPdATP) (EC 2.7.4.8), encoded by 536231.5.peg.1190 or 536231.5.peg.826.
- AMP + dATP <-> ADP + dADP in the cytosol. adenylate kinase (dATP), encoded by 536231.5.peg.2408.
- ATP + dADP <-> ADP + dATP in the cytosol. Nucleoside-Diphosphate Kinase (ATP:dADP) (EC 2.7.4.6), no gene assigned.
- ATP + dAMP(2-) <-> ADP + dADP in the cytosol. ATP:AMP Phosphotransferase Ec:2.7.4.11, encoded by 536231.5.peg.2408.
- GMP + H2O -> Guanosine + phosphate in the cytosol. 5-Nucleotidase (GMP) (EC 3.1.3.5), encoded by 536231.5.peg.245.
- H2O + Xanthosine 5-phosphate -> phosphate + xanthosine in the cytosol. 5-Nucleotidase (XMP) (EC 3.1.3.5), encoded by 536231.5.peg.245.
- phosphate + xanthosine <-> alpha-D-Ribose 1-phosphate + Xanthine in the cytosol. Purine-Nucleoside Phosphorylase (Xanthosine) (EC 2.4.2.-, 2.4.2.1), encoded by 536231.5.peg.734.
- Adenosine + phosphate <-> Adenine + alpha-D-Ribose 1-phosphate in the cytosol. Purine-Nucleoside Phosphorylase (Adenosine) (EC 2.4.2.1), encoded by 536231.5.peg.734.
- Adenine + H2O + H+ -> Hypoxanthine + Ammonium in the cytosol. adenine deaminase (EC 3.5.4.2), encoded by 536231.5.peg.379.
- ATP + GDP <-> ADP + GTP in the cytosol. Nucleoside-Diphosphate Kinase (ATP:GDP) (EC 2.7.4.6), no gene assigned.
- ATP + UDP <-> ADP + UTP in the cytosol. Nucleoside-Diphosphate Kinase (ATP:UDP) (EC 2.7.4.6), no gene assigned.
- ATP + Ammonium + UTP -> ADP + CTP + 2 H+ + phosphate in the cytosol. CTP Synthase (NH3) (EC 6.3.4.2), encoded by 536231.5.peg.3923 and 536231.5.peg.3924.
- Cytidine + UTP -> CMP + H+ + UDP in the cytosol. UTPcytidine 5-phosphotransferase, encoded by 536231.5.peg.2298 or (536231.5.peg.3588 and 536231.5.peg.3589).
- Reduced thioredoxin + UTP -> dUTP + H2O + Oxidized thioredoxin in the cytosol. ribonucleoside-triphosphate reductase (UTP) (EC 1.17.4.2), encoded by 536231.5.peg.3302.
- AMP + dUTP <-> ADP + dUDP in the cytosol. adenylate kinase (dUTP), encoded by 536231.5.peg.2408.
- ATP + dUDP <-> ADP + dUTP in the cytosol. Nucleoside-Diphosphate Kinase (ATP:dUDP) (EC 2.7.4.6), no gene assigned.
- ATP + dUMP <-> ADP + dUDP in the cytosol. ATP:dUMP Phosphotransferase, encoded by 536231.5.peg.3366.
- AMP + UTP <-> ADP + UDP in the cytosol. Uridine triphosphate:AMP phosphotransferase, encoded by 536231.5.peg.2408.
- dAMP(2-) + H2O -> 2-deoxyadenosine + phosphate in the cytosol. 5-Nucleotidase (dAMP) (EC 3.1.3.5, 3.1.3.89), encoded by 536231.5.peg.245.
- 2-deoxyadenosine + H2O + H+ -> Deoxyinosine + Ammonium in the cytosol. Deoxyadenosine Deaminase (EC 3.5.4.4), encoded by 536231.5.peg.3468.
- AMP + H2O -> Adenosine + phosphate in the cytosol. 5-Nucleotidase (AMP) (EC 3.1.3.5), encoded by 536231.5.peg.245.
- dGMP + H2O -> Deoxyguanosine + phosphate in the cytosol. 5-Nucleotidase (dGMP) (EC 3.1.3.5, 3.1.3.89), encoded by 536231.5.peg.245.
- ATP + Reduced thioredoxin -> dATP + H2O + Oxidized thioredoxin in the cytosol. ribonucleoside-triphosphate reductase (ATP) (EC 1.17.4.2), encoded by 536231.5.peg.3302.
- GTP + Reduced thioredoxin -> dGTP + H2O + Oxidized thioredoxin in the cytosol. ribonucleoside-triphosphate reductase (GTP) (EC 1.17.4.2), encoded by 536231.5.peg.3302.
- ATP + H+ + sulfate -> 5-adenylyl sulfate(2-) + Diphosphate in the cytosol. Sulfate Adenylyltransferase (EC 2.7.7.4), encoded by 536231.5.peg.1047 and 536231.5.peg.1048.
- dUMP + 5,10-Methylenetetrahydrofolate -> 7,8-Dihydrofolate + dTMP in the cytosol. Thymidylate Synthase (EC 2.1.1.45), no gene assigned.
- ATP + dTMP -> ADP + dTDP in the cytosol. DTMP Kinase (EC 2.7.4.12, 2.7.4.13, 2.7.4.9), no gene assigned.
- AMP + dTTP <-> ADP + dTDP in the cytosol. adenylate kinase (dTTP), encoded by 536231.5.peg.2408.
- ATP + dTDP <-> ADP + dTTP in the cytosol. Nucleoside-Diphosphate Kinase (ATP:dTDP) (EC 2.7.4.6), no gene assigned.
- ATP + UMP <-> ADP + UDP in the cytosol. UMP Kinase (EC 2.7.4.14, 2.7.4.22, 2.7.4.4), encoded by 536231.5.peg.3366.
- Cytidine + ITP(3-) -> CMP + H+ + IDP(3-) in the cytosol. ITPcytidine 5-phosphotransferase, encoded by 536231.5.peg.170 or (536231.5.peg.2624 and 536231.5.peg.2888 and 536231.5.peg.991) or 536231.5.peg.574 or 536231.5.peg.949.
- ATP + IDP(3-) <-> ADP + ITP(3-) in the cytosol. Nucleoside-Diphosphate Kinase (ATP:IDP) (EC 2.7.4.6), no gene assigned.